Published model iJN678: Glyoxylate Metabolism
Organism: Synechocystis sp. PCC 6803
2 reactions and 4 genes.
The model file names no subsystems; reactions are grouped by the subsystem or pathway that their identifiers have in BiGG, VMH, KEGG or MetaCyc, so a group may be only a fragment of its pathway.

1. glyoxalate carboligase, EC 4.1.1.47
   2 Glyoxylate + H+ → 2-Hydroxy-3-oxopropanoate + CO2  (cytosplasm)
   Genes: sll1981 and slr2088 and sll0065

2. glycerate kinase, EC 2.7.1.31
   ATP + (R)-Glycerate → 3-Phospho-D-glycerate + ADP + H+  (cytosplasm)
   Genes: slr1840

Genes: sll1981, slr2088, sll0065, slr1840